model_bm_6 (elifesciences-publications/Brugia_metabolic_network): Pyrimidine metabolism
Organism: an organism or community that the file does not name
81 reactions.
The model file names no subsystems; reactions are grouped by the subsystem or pathway that their identifiers have in BiGG, VMH, KEGG or MetaCyc, so a group may be only a fragment of its pathway.

1. ATP:2'-deoxy-5-hydroxymethylcytidine-5'-diphosphate phosphotransferase (R00139)
   ATP + 2'-Deoxy-5-hydroxymethylcytidine-5'-diphosphate => ADP + 2'-Deoxy-5-hydroxymethylcytidine-5'-triphosphate  (cytosol)

2. ATP:2'-deoxy-5-hydroxymethylcytidine-5'-diphosphate phosphotransferase (R00139_W)
   ATP + 2'-Deoxy-5-hydroxymethylcytidine-5'-diphosphate => ADP + 2'-Deoxy-5-hydroxymethylcytidine-5'-triphosphate  (compartment w)

3. ATP:UDP phosphotransferase (R00156)
   ATP + UDP <=> ADP + UTP  (cytosol)

4. UTP:cytidine 5'-phosphotransferase (R00516)
   UTP + Cytidine => UDP + CMP  (cytosol)

5. UTP:ammonia ligase (ADP-forming) (R00571)
   ATP + Ammonia + UTP => ADP + Orthophosphate + CTP + H+  (cytosol)

6. ATP:CDP phosphotransferase (R00570)
   ATP + CDP <=> ADP + CTP  (cytosol)

7. UTP:L-glutamine amido-ligase (ADP-forming) (R00573)
   H2O + ATP + L-Glutamine + UTP => ADP + Orthophosphate + L-Glutamate + CTP + H+  (cytosol)

8. Uridine triphosphate pyrophosphohydrolase (R00662)
   H2O + UTP => Diphosphate + H+ + UMP  (cytosol)

9. ATP:UMP phosphotransferase (R00158)
   ATP + UMP <=> ADP + UDP  (cytosol)

10. uridine 5'-monophosphate phosphohydrolase (R00963)
   H2O + UMP => Orthophosphate + Uridine  (cytosol)

11. ATP:uridine 5'-phosphotransferase (R00964)
   ATP + Uridine => ADP + H+ + UMP  (cytosol)

12. UTP:uridine 5'-phosphotransferase (R00967)
   UTP + Uridine => UDP + UMP  (cytosol)

13. GTP:uridine 5'-phosphotransferase (R00968)
   GTP + Uridine => GDP + UMP  (cytosol)

14. ITP:uridine 5'-phosphotransferase (R00970)
   ITP + Uridine => IDP + UMP  (cytosol)

15. dATP:uridine 5'-phosphotransferase (R01549)
   dATP + Uridine => UMP + dADP  (cytosol)

16. dGTP:uridine 5'-phosphotransferase (R01880)
   dGTP + Uridine => UMP + dGDP  (cytosol)

17. dTTP:uridine 5'-phosphotransferase (R02097)
   Uridine + dTTP => UMP + dTDP  (cytosol)

18. ATP:dTDP phosphotransferase (R02093)
   ATP + dTDP <=> ADP + dTTP  (cytosol)

19. dTTP:cytidine 5'-phosphotransferase (R02096)
   dTTP + Cytidine => CMP + dTDP  (cytosol)

20. ATP:dTMP phosphotransferase (R02094)
   ATP + dTMP <=> ADP + dTDP  (cytosol)

21. dCTP:uridine 5'-phosphotransferase (R02327)
   Uridine + dCTP => UMP + dCDP  (cytosol)

22. ATP:dCMP phosphotransferase (R01665)
   ATP + dCMP <=> ADP + dCDP  (cytosol)

23. ATP:dCDP phosphotransferase (R02326)
   ATP + dCDP <=> ADP + dCTP  (cytosol)

24. dCTP:cytidine 5'-phosphotransferase (R02371)
   dCTP + Cytidine => CMP + dCDP  (cytosol)

25. dUTP:uridine 5'-phosphotransferase (R02332)
   Uridine + dUTP => UMP + dUDP  (cytosol)

26. ATP:dUMP phosphotransferase (R02098)
   ATP + dUMP <=> ADP + dUDP  (cytosol)

27. ATP:dUDP phosphotransferase (R02331)
   ATP + dUDP <=> ADP + dUTP  (cytosol)

28. dUTP nucleotidohydrolase (R02100)
   H2O + dUTP => Diphosphate + H+ + dUMP  (cytosol)

29. 5,10-Methylenetetrahydrofolate:dUMP C-methyltransferase (R02101)
   5,10-Methylenetetrahydrofolate + dUMP => dTMP + Dihydrofolate  (cytosol)

30. thymidylate 5'-phosphohydrolase (R01569)
   H2O + dTMP => Orthophosphate + Thymidine  (cytosol)

31. 2'-deoxyuridine 5'-monophosphate phosphohydrolase (R02102)
   H2O + dUMP => Orthophosphate + Deoxyuridine  (cytosol)

32. deoxyuridine:orthophosphate 2-deoxy-D-ribosyltransferase;  deoxyuridine:orthophosphate ribosyltransferase (R02484)
   Orthophosphate + Deoxyuridine <=> Uracil + 2-Deoxy-D-ribose 1-phosphate  (cytosol)

33. UMP:diphosphate phospho-alpha-D-ribosyltransferase (R00966)
   Uracil + 5-Phospho-alpha-D-ribose 1-diphosphate => Diphosphate + UMP  (cytosol)

34. dUTP:cytidine 5'-phosphotransferase (R02372)
   dUTP + Cytidine => CMP + dUDP  (cytosol)

35. ATP:UDP phosphotransferase (R00156_W)
   ATP + UDP <=> ADP + UTP  (compartment w)

36. UTP:ammonia ligase (ADP-forming) (R00571_W)
   ATP + Ammonia + UTP => ADP + Orthophosphate + CTP + H+  (compartment w)

37. CTP aminohydrolase (R00568_W)
   H2O + CTP => Ammonia + UTP  (compartment w)

38. UTP:L-glutamine amido-ligase (ADP-forming) (R00573_W)
   H2O + ATP + L-Glutamine + UTP => ADP + Orthophosphate + L-Glutamate + CTP + H+  (compartment w)

39. ATP:CDP phosphotransferase (R00570_W)
   ATP + CDP <=> ADP + CTP  (compartment w)

40. cytidine-5'-monophosphate phosphohydrolase (R00511)
   H2O + CMP => Orthophosphate + Cytidine  (cytosol)

41. ATP:cytidine 5'-phosphotransferase (R00513)
   ATP + Cytidine => ADP + CMP + H+  (cytosol)

42. GTP:cytidine 5'-phosphotransferase (R00517)
   GTP + Cytidine => GDP + CMP  (cytosol)

43. ITP:cytidine 5'-phosphotransferase (R00962)
   ITP + Cytidine => CMP + IDP  (cytosol)

44. dATP:cytidine 5'-phosphotransferase (R01548)
   dATP + Cytidine => CMP + dADP  (cytosol)

45. Cytidine aminohydrolase (R01878)
   H2O + H+ + Cytidine => Ammonia + Uridine  (cytosol)

46. dGTP:cytidine 5'-phosphotransferase (R02091)
   dGTP + Cytidine => CMP + dGDP  (cytosol)

47. cytidine-5'-monophosphate phosphohydrolase (R00511_W)
   H2O + CMP => Orthophosphate + Cytidine  (compartment w)

48. ATP:CMP phosphotransferase (R00512)
   ATP + CMP <=> ADP + CDP  (cytosol)

49. 2'-Deoxycytidine diphosphate:oxidized-thioredoxin 2'-oxidoreductase (R02024)
   CDP + Thioredoxin => H2O + Thioredoxin disulfide + dCDP  (cytosol)

50. NADPH:oxidized-thioredoxin oxidoreductase (R02016)
   NADPH + H+ + Thioredoxin disulfide => NADP+ + Thioredoxin  (cytosol)

51. 2'-Deoxyuridine 5'-diphosphate:oxidized-thioredoxin 2'-oxidoreductase (R02018)
   UDP + Thioredoxin => H2O + Thioredoxin disulfide + dUDP  (cytosol)

52. ATP:cytidine 5'-phosphotransferase (R00513_M)
   ATP + Cytidine => ADP + CMP + H+  (mitochondrion)

53. hydrogen-carbonate:L-glutamine amido-ligase (ADP-forming, carbamate-phosphorylating) (R00575_W)
   H2O + 2 ATP + L-Glutamine + HCO3- => 2 ADP + Orthophosphate + L-Glutamate + H+ + Carbamoyl phosphate  (compartment w)

54. carbamoyl-phosphate:L-aspartate carbamoyltransferase (R01397_W)
   L-Aspartate + Carbamoyl phosphate => Orthophosphate + H+ + N-Carbamoyl-L-aspartate  (compartment w)

55. (S)-dihydroorotate amidohydrolase (R01993_W)
   H2O + (S)-Dihydroorotate <=> H+ + N-Carbamoyl-L-aspartate  (compartment w)

56. orotidine-5'-phosphate carboxy-lyase (UMP-forming) (R00965)
   H+ + Orotidine 5'-phosphate => CO2 + UMP  (cytosol)

57. orotidine-5'-phosphate carboxy-lyase (UMP-forming) (R00965_W)
   H+ + Orotidine 5'-phosphate => CO2 + UMP  (compartment w)

58. ATP:UMP phosphotransferase (R00158_W)
   ATP + UMP <=> ADP + UDP  (compartment w)

59. uridine 5'-monophosphate phosphohydrolase (R00963_W)
   H2O + UMP => Orthophosphate + Uridine  (compartment w)

60. dCMP aminohydrolase (R01663)
   H2O + H+ + dCMP => Ammonia + dUMP  (cytosol)

61. 2'-deoxycytidine 5'-monophosphate phosphohydrolase (R01664)
   H2O + dCMP => Orthophosphate + Deoxycytidine  (cytosol)

62. deoxycytidine aminohydrolase (R02485)
   H2O + H+ + Deoxycytidine => Ammonia + Deoxyuridine  (cytosol)

63. 2'-deoxycytidine 5'-monophosphate phosphohydrolase (R01664_W)
   H2O + dCMP => Orthophosphate + Deoxycytidine  (compartment w)

64. (S)-dihydroorotate:fumarate oxidoreductase (R01867_W)
   Fumarate + (S)-Dihydroorotate => Succinate + Orotate  (compartment w)

65. Orotidine-5'-phosphate:diphosphate phospho-alpha-D-ribosyl-transferase (R01870_W)
   Diphosphate + Orotidine 5'-phosphate <=> 5-Phospho-alpha-D-ribose 1-diphosphate + Orotate  (compartment w)

66. (S)-dihydroorotate:quinone oxidoreductase (R01868_W)
   (S)-Dihydroorotate + Ubiquinone => Orotate + Ubiquinol  (compartment w)

67. Orotidine-5'-phosphate:diphosphate phospho-alpha-D-ribosyl-transferase (R01870)
   Diphosphate + Orotidine 5'-phosphate <=> 5-Phospho-alpha-D-ribose 1-diphosphate + Orotate  (cytosol)

68. NADPH:oxidized-thioredoxin oxidoreductase (R02016_M)
   NADPH + H+ + Thioredoxin disulfide => NADP+ + Thioredoxin  (mitochondrion)

69. thymidylate 5'-phosphohydrolase (R01569_W)
   H2O + dTMP => Orthophosphate + Thymidine  (compartment w)

70. NADPH:oxidized-thioredoxin oxidoreductase (R02016_W)
   NADPH + H+ + Thioredoxin disulfide => NADP+ + Thioredoxin  (compartment w)

71. 2'-Deoxyuridine 5'-diphosphate:oxidized-thioredoxin 2'-oxidoreductase (R02018_W)
   UDP + Thioredoxin => H2O + Thioredoxin disulfide + dUDP  (compartment w)

72. ATP:dUMP phosphotransferase (R02098_W)
   ATP + dUMP <=> ADP + dUDP  (compartment w)

73. ATP:dUDP phosphotransferase (R02331_W)
   ATP + dUDP <=> ADP + dUTP  (compartment w)

74. dUTP nucleotidohydrolase (R02100_W)
   H2O + dUTP => Diphosphate + H+ + dUMP  (compartment w)

75. 2'-deoxyuridine 5'-monophosphate phosphohydrolase (R02102_W)
   H2O + dUMP => Orthophosphate + Deoxyuridine  (compartment w)

76. 5,10-methylenetetrahydrofolate,NADPH:dUMP C-methyltransferase (R06613_W)
   NADPH + H+ + 5,10-Methylenetetrahydrofolate + dUMP <=> NADP+ + Tetrahydrofolate + dTMP  (compartment w)

77. ATP:dTMP phosphotransferase (R02094_W)
   ATP + dTMP <=> ADP + dTDP  (compartment w)

78. ATP:dTDP phosphotransferase (R02093_W)
   ATP + dTDP <=> ADP + dTTP  (compartment w)

79. 2'-Deoxycytidine diphosphate:oxidized-thioredoxin 2'-oxidoreductase (R02024_W)
   CDP + Thioredoxin => H2O + Thioredoxin disulfide + dCDP  (compartment w)

80. ATP:dCDP phosphotransferase (R02326_W)
   ATP + dCDP <=> ADP + dCTP  (compartment w)

81. dCTP aminohydrolase (R02325_W)
   H2O + dCTP => Ammonia + dUTP  (compartment w)